One subsystem of SRR9222068.asm1 (Gibbons-Lab/2021_microbiome_course_data), a genome-scale metabolic model of an organism or community that the file does not name: 112 reactions and 96 genes.
The model file names no subsystems; reactions are grouped by the subsystem or pathway that their identifiers have in BiGG, VMH, KEGG or MetaCyc, so a group may be only a fragment of its pathway.

1. 1,3-propanediol dehydrogenase
   3-Hydroxypropanal + H+ + NADPH <-> 1,3-Propanediol + NADP+  (cytosol)
   Genes: k79_136_55

2. 2-dehydro-3-deoxy-D-arabinonate Aldolase
   2-dehydro-3-deoxy-D-arabinonate <-> Glycolaldehyde + Pyruvate  (cytosol)
   Genes: k79_146_52

3. 2-dehydro-D-gluconate reductase (NADH)
   2-Dehydro-D-gluconate + H+ + NADH -> D-Gluconate + NAD+  (cytosol)
   Rhea 27910, 27911; MetaNetX MNXR94783

4. 5-keto-D-gluconate 5-reductase
   D-Gluconate + NAD+ <-> 5-Dehydro-D-gluconate + H+ + NADH  (cytosol)
   Genes: k79_168_14

5. Gluconokinase, EC 2.7.1.12
   ATP + D-Gluconate -> 6-Phospho-D-gluconate + ADP + H+  (cytosol)
   Genes: k79_104_26
   Rhea 19433, 19434; KEGG R01737; MetaNetX MNXR100390

6. Alpha-amylase (periplasm)
   1,4-alpha-D-glucan -> Maltohexaose  (periplasm)
   Genes: k79_152_7 or k79_57_10
   MetaNetX MNXR95153

7. Arbutin 6-phosphate glucohydrolase, EC 3.2.1.86
   Arbutin 6-phosphate + H2O -> D-Glucose 6-phosphate + Hydroquinone  (cytosol)
   Genes: k79_106_50 or k79_111_7 or k79_180_28 or (k79_111_7 and k79_180_28)
   MetaNetX MNXR95165

8. Phosphoglucomutase, EC 5.4.2.2, 5.4.2.5, 5.4.2.8
   D-Glucose 1-phosphate <-> D-Glucose 6-phosphate  (cytosol)
   Genes: k79_119_9 or k79_152_16 or k79_17_66 or k79_187_19 or k79_187_26
   KEGG R08639; MetaNetX MNXR102548

9. N-acetylmuramate 6-phosphate hydrolase, EC 4.2.1.126
   N-acetylmuramate 6-phosphate + H2O -> N-Acetyl-D-glucosamine 6-phosphate + D-Lactate  (cytosol)
   Rhea 26410, 26411; KEGG R08555; MetaNetX MNXR95273

10. N-acetylglucosamine-6-phosphate deacetylase, EC 3.5.1.25
   N-Acetyl-D-glucosamine 6-phosphate + H2O -> Acetate + D-Glucosamine 6-phosphate  (cytosol)
   Genes: k79_152_103 or k79_162_22
   Rhea 22936, 22937; KEGG R02059; MetaNetX MNXR95528

11. Glucosamine-6-phosphate deaminase, EC 3.5.99.6
   D-Glucosamine 6-phosphate + H2O -> D-Fructose 6-phosphate + Ammonium  (cytosol)
   Genes: k79_146_56 or k79_152_104
   KEGG R00765; MetaNetX MNXR99905

12. Allulose 6-phosphate epimerase, EC 5.1.3.-
   Allulose 6-phosphate <-> D-Fructose 6-phosphate  (cytosol)
   Genes: k79_195_6
   KEGG R09031; MetaNetX MNXR95774

13. D-fructose 6-phosphate phosphatase
   D-Fructose 6-phosphate + H2O -> D-Fructose + Phosphate  (cytosol)
   Genes: k79_102_39 or k79_177_69 or k79_95_42
   MetaNetX MNXR99077

14. Hexokinase (D-fructose:ATP), EC 2.7.1.1, 2.7.1.4
   ATP + D-Fructose -> ADP + D-Fructose 6-phosphate + H+  (cytosol)
   Genes: k79_186_47 or k79_79_5 or k79_95_10 or k79_95_11
   KEGG R00867; MetaNetX MNXR100614

15. Mannose-6-phosphate isomerase, EC 5.3.1.8
   D-Mannose 6-phosphate <-> D-Fructose 6-phosphate  (cytosol)
   Genes: k79_25_1
   KEGG R01819; MetaNetX MNXR101382

16. Sorbitol-6-phosphate dehydrogenase, EC 1.1.1.140
   NAD+ + D-Sorbitol 6-phosphate <-> D-Fructose 6-phosphate + H+ + NADH  (cytosol)
   Rhea 19837, 19838; KEGG R05607; MetaNetX MNXR104285

17. N-acetylmannosamine 6-phosphate epimerase, EC 5.1.3.9
   N-Acetyl-D-mannosamine 6-phosphate <-> N-Acetyl-D-glucosamine 6-phosphate  (cytosol)
   Genes: k79_146_62
   Rhea 25257, 25258; KEGG R02087; MetaNetX MNXR95804

18. N-Acetylneuraminate lyase, EC 4.1.3.3
   N-Acetylneuraminate -> N-Acetyl-D-mannosamine + Pyruvate  (cytosol)
   Genes: k79_146_52
   Rhea 23296, 23297; KEGG R01811; MetaNetX MNXR95296

19. N-acetyl-D-mannosamine kinase, EC 2.7.1.60
   N-Acetyl-D-mannosamine + ATP -> N-Acetyl-D-mannosamine 6-phosphate + ADP + H+  (cytosol)
   Genes: k79_146_55 or k79_95_11
   Rhea 25253, 25254; KEGG R02705; MetaNetX MNXR95805

20. Alcohol dehydrogenase (methanol), EC 1.1.1.244
   Methanol + NAD+ <-> Formaldehyde + H+ + NADH  (cytosol)
   Genes: k79_106_55
   Rhea 19401, 19402; KEGG R00605; MetaNetX MNXR95708

21. Alcohol dehydrogenase (butanol), EC 1.1.1.-
   Butanol + NAD+ <-> Butanal + H+ + NADH  (cytosol)
   Genes: k79_106_55 or k79_129_92
   Rhea 33199, 33200; KEGG R03544; MetaNetX MNXR95728

22. Aldehyde dehydrogenase (butanal, NAD)
   Butanal + H2O + NAD+ -> Butyrate (n-C4:0) + 2 H+ + NADH  (cytosol)
   Genes: k79_195_63
   MetaNetX MNXR95755

23. Acetyl-CoA:butyrate-CoA transferase, EC 2.8.3.8
   Acetyl-CoA + Butyrate (n-C4:0) -> Acetate + Butanoyl-CoA  (cytosol)
   MetaNetX MNXR96217

24. Aldehyde dehydrogenase (phenylacetaldehyde, NAD), EC 1.2.1.39, 1.2.1.5
   H2O + NAD+ + Phenylacetaldehyde <-> 2 H+ + NADH + Phenylacetic acid  (cytosol)
   Genes: k79_195_63
   Rhea 21392, 21393; KEGG R02536; MetaNetX MNXR95743

25. Aldehyde dehydrogenase (propanal, NADP)
   H2O + NADP+ + Propanal -> 2 H+ + NADPH + Propionate (n-C3:0)  (cytosol)
   Genes: k79_136_55
   MetaNetX MNXR95754

26. Propionate kinase, EC 2.7.2.15
   ADP + Propanoyl phosphate <-> ATP + Propionate (n-C3:0)  (cytosol)
   Genes: k79_154_9
   MetaNetX MNXR95897

27. Allose kinase, EC 2.7.1.55
   D-Allose + ATP -> ADP + D-Allose 6-phosphate + H+  (cytosol)
   Genes: k79_41_31
   KEGG R03576; MetaNetX MNXR95765

28. Allose 6-phosphate isomerase, EC 5.3.1.6
   D-Allose 6-phosphate <-> Allulose 6-phosphate  (cytosol)
   Genes: k79_192_5
   Rhea 28430, 28431; KEGG R09030; MetaNetX MNXR95766

29. Allantoate amidohydrolase, EC 3.5.3.9
   Allantoate + 2 H2O + 2 H+ -> CO2 + 2 Ammonium + (-)-Ureidoglycolate  (cytosol)
   Rhea 32279, 32280; MetaNetX MNXR95768

30. Altronate hydrolase, EC 4.2.1.7
   D-Altronate -> 2-Dehydro-3-deoxy-D-gluconate + H2O  (cytosol)
   Genes: k79_30_10
   Rhea 15957, 15958; KEGG R01540; MetaNetX MNXR138045

31. 2-dehydro-3-deoxygluconokinase, EC 2.7.1.178, 2.7.1.45
   2-Dehydro-3-deoxy-D-gluconate + ATP -> 2-Dehydro-3-deoxy-D-gluconate 6-phosphate + ADP + H+  (cytosol)
   Genes: k79_168_15
   Rhea 14797, 14798; KEGG R01541; MetaNetX MNXR138209

32. L-ascorbate 6-phosphate lactonase, EC 3.1.1.-
   L-ascorbate-6-phosphate + H2O -> 3-keto-L-gulonate-6-phosphate + H+  (cytosol)
   Rhea 28803, 28804; KEGG R07677; MetaNetX MNXR138067

33. 3-keto-L-gulonate 6-phosphate decarboxylase, EC 4.1.1.85
   3-keto-L-gulonate-6-phosphate + H+ -> CO2 + L-Xylulose 5-phosphate  (cytosol)
   Rhea 14353, 14354; KEGG R07125; MetaNetX MNXR100935

34. L-xylulose 5-phosphate 3-epimerase, EC 5.-.-.-, 5.1.3.22
   L-Xylulose 5-phosphate -> L-Ribulose 5-phosphate  (cytosol)
   Rhea 18497, 18498; KEGG R03244; MetaNetX MNXR105224

35. L-ribulose-phosphate 4-epimerase, EC 5.1.3.4
   L-Ribulose 5-phosphate <-> D-Xylulose 5-phosphate  (cytosol)
   Genes: k79_195_6
   Rhea 22368, 22369; KEGG R05850; MetaNetX MNXR103434

36. 6-phospho-beta-glucosidase
   6-Phospho-beta-D-glucosyl-(1,4)-D-glucose + H2O -> D-Glucose 6-phosphate + D-Glucose  (cytosol)
   Genes: k79_106_50 or k79_111_7 or k79_180_28
   MetaNetX MNXR96242

37. 3,5-cyclic-nucleotide phosphodiesterase
   Cyclic diguanosine monophosphate + H2O -> 5-Phosphoguanylyl(3->5)guanosine + H+  (cytosol)
   Genes: k79_123_4 or k79_125_38 or k79_13_42 or k79_145_7 or k79_91_1
   MetaNetX MNXR96524

38. Cytidine hydrolase, EC 3.2.2.3, 3.2.2.8
   Cytidine + H2O -> Cytosine + D-Ribose  (cytosol)
   Genes: k79_152_33
   Rhea 27958, 27959; KEGG R02137; MetaNetX MNXR97040

39. Ribokinase, EC 2.7.1.15
   ATP + D-Ribose -> ADP + H+ + Alpha-D-Ribose 5-phosphate  (cytosol)
   Genes: k79_145_15 or k79_186_47 or k79_79_5
   MetaNetX MNXR103431

40. Phosphopentomutase, EC 5.4.2.2, 5.4.2.7
   Alpha-D-Ribose 1-phosphate <-> Alpha-D-Ribose 5-phosphate  (cytosol)
   Genes: k79_119_9 or k79_177_31 or k79_17_66
   MetaNetX MNXR103115

41. Ribose 5-phosphate phosphatase
   H2O + Alpha-D-Ribose 5-phosphate -> Phosphate + D-Ribose  (cytosol)
   Genes: k79_102_39 or k79_177_69 or k79_95_42
   MetaNetX MNXR103410

42. Diacetylchitobiose-6-phosphate hydrolase
   Diacetylchitobiose-6-phosphate + H2O -> N-Acetyl-D-glucosamine 6-phosphate + N-Acetyl-D-glucosamine  (cytosol)
   Genes: k79_180_28
   MetaNetX MNXR96671

43. 2,5-diketo-D-gluconate reductase
   2,5-diketo-D-gluconate + H+ + NADPH -> 2-Dehydro-L-gulonate + NADP+  (cytosol)
   Genes: k79_111_10 or k79_19_20
   MetaNetX MNXR97489

44. 2-Dehydro-L-gulonate reductase to gluconate (NADH)
   2-Dehydro-L-gulonate + H+ + NADH -> D-Gluconate + NAD+  (cytosol)
   MetaNetX MNXR94785

45. Deoxyribokinase, EC 2.7.1.15
   ATP + Deoxyribose -> 2-Deoxy-D-ribose 5-phosphate + ADP + H+  (cytosol)
   Genes: k79_145_15 or k79_186_47 or k79_79_5
   KEGG R02750; MetaNetX MNXR97781

46. Deoxyribose-phosphate aldolase, EC 4.1.2.4
   2-Deoxy-D-ribose 5-phosphate -> Acetaldehyde + Glyceraldehyde 3-phosphate  (cytosol)
   Genes: k79_140_65
   Rhea 12821, 12822; KEGG R01066; MetaNetX MNXR97787

47. Aldehyde dehydrogenase (acetaldehyde, NAD), EC 1.2.1.3, 1.2.1.5
   Acetaldehyde + H2O + NAD+ -> Acetate + 2 H+ + NADH  (cytosol)
   Genes: k79_195_63
   Rhea 25294, 25295; KEGG R00710; MetaNetX MNXR95749

48. Aldehyde dehydrogenase (acetaldehyde, NADP), EC 1.2.1.-, 1.2.1.4, 1.2.1.5
   Acetaldehyde + H2O + NADP+ -> Acetate + 2 H+ + NADPH  (cytosol)
   Genes: k79_136_55 or k79_183_3 or k79_195_63
   Rhea 25298, 25299; KEGG R00711; MetaNetX MNXR95750

49. Glyceraldehyde-3-phosphate phosphatase
   Glyceraldehyde 3-phosphate + H2O -> D-Glyceraldehyde + Phosphate  (cytosol)
   Genes: k79_152_16

50. Alcohol dehydrogenase (glycerol), EC 1.1.1.21, 1.1.1.72
   D-Glyceraldehyde + H+ + NADH <-> Glycerol + NAD+  (cytosol)
   Genes: k79_106_55 or k79_129_92 or k79_136_55 or k79_93_6
   Rhea 30027, 30028; KEGG R01036; MetaNetX MNXR95709

51. Glycerol dehydrogenase, EC 1.1.1.6
   Glycerol + NAD+ -> Dihydroxyacetone + H+ + NADH  (cytosol)
   Genes: k79_6_9
   Rhea 13769, 13770; KEGG R01034; MetaNetX MNXR100326

52. Dihydroxyacetone phosphotransferase, EC 2.7.1.121
   Dihydroxyacetone + Phosphoenolpyruvate -> Dihydroxyacetone phosphate + Pyruvate  (cytosol)
   Genes: k79_146_6 or (k79_146_5 and k79_146_6)
   Rhea 18381, 18382; KEGG R01012; MetaNetX MNXR97364

53. Alkaline phosphatase, EC 3.1.3.1, 3.1.3.2
   Dihydroxyacetone phosphate + H2O -> Dihydroxyacetone + Phosphate  (cytosol)
   Genes: k79_71_1
   Rhea 51728, 51729; KEGG R01010; MetaNetX MNXR95764

54. Glycerol-3-phosphate dehydrogenase (NADP), EC 1.1.1.94
   Glycerol 3-phosphate + NADP+ <-> Dihydroxyacetone phosphate + H+ + NADPH  (cytosol)
   Genes: k79_140_100
   Rhea 11096, 11097; KEGG R00844; MetaNetX MNXR99877

55. Tagatose-bisphosphate aldolase, EC 4.1.2.40
   D-Tagatose 1,6-biphosphate <-> Dihydroxyacetone phosphate + Glyceraldehyde 3-phosphate  (cytosol)
   Genes: k79_113_13
   Rhea 22948, 22949; KEGG R01069; MetaNetX MNXR104798

56. Glycerol kinase, EC 2.7.1.30
   ATP + Glycerol -> ADP + Glycerol 3-phosphate + H+  (cytosol)
   Genes: k79_99_45
   Rhea 21644, 21645; KEGG R00847; MetaNetX MNXR100348

57. Glycerol-3-phosphatase, EC 3.1.3.2, 3.1.3.21
   Glycerol 3-phosphate + H2O -> Glycerol + Phosphate  (cytosol)
   Genes: k79_177_69 or k79_57_13 or k79_95_42
   KEGG R00841; MetaNetX MNXR99894

58. Phosphopentomutase 2 (deoxyribose), EC 5.4.2.7
   2-Deoxy-D-ribose 1-phosphate <-> 2-Deoxy-D-ribose 5-phosphate  (cytosol)
   Genes: k79_177_31
   Rhea 25205, 25206; KEGG R02749; MetaNetX MNXR103116

59. D-fructose 1-phosphate phosphatase
   D-Fructose 1-phosphate + H2O -> D-Fructose + Phosphate  (cytosol)
   Genes: k79_102_39 or k79_177_69

60. Beta-fructofuranosidase, EC 3.2.1.26
   H2O + Sucrose 6-phosphate -> D-Fructose + D-Glucose 6-phosphate  (cytosol)
   Genes: k79_180_17 or k79_186_48 or k79_79_4
   KEGG R03921; MetaNetX MNXR99590

61. Fructose-1-phosphate kinase, EC 2.7.1.56
   ATP + D-Fructose 1-phosphate -> ADP + D-Fructose 1,6-bisphosphate + H+  (cytosol)
   Genes: k79_106_31 or k79_125_29 or k79_192_29
   Rhea 14213, 14214; MetaNetX MNXR99652

62. Glycerol 2-phosphate phosphatase (periplasmic), EC 3.1.3.19
   Glycerol 2-phosphate + H2O -> Glycerol + Phosphate  (periplasm)
   Genes: k79_71_1
   Rhea 13105, 13106; KEGG R01043; MetaNetX MNXR99852

63. Galactarate dehydratase, EC 4.2.1.42
   D-Galactarate -> 5-Dehydro-4-deoxy-D-glucarate + H2O  (cytosol)
   Genes: k79_30_10
   Rhea 16005, 16006; KEGG R05608; MetaNetX MNXR99955

64. 5-dehydro-4-deoxyglucarate aldolase, EC 4.1.2.20
   5-Dehydro-4-deoxy-D-glucarate -> 2-Hydroxy-3-oxopropanoate + Pyruvate  (cytosol)
   Rhea 27726, 27727; KEGG R02754; MetaNetX MNXR100219

65. Tartronate semialdehyde reductase, EC 1.1.1.60
   2-Hydroxy-3-oxopropanoate + H+ + NADH <-> (R)-Glycerate + NAD+  (cytosol)
   Genes: k79_146_10
   Rhea 18845, 18846; KEGG R01745; MetaNetX MNXR100682

66. A-galactosidase (melibiose), EC 3.2.1.22
   H2O + Melibiose -> D-Galactose + D-Glucose  (cytosol)
   Genes: k79_111_97 or k79_180_28 or k79_57_10
   MetaNetX MNXR138470

67. Galactokinase, EC 2.7.1.6
   ATP + D-Galactose <-> ADP + Alpha-D-Galactose 1-phosphate + H+  (cytosol)
   Genes: k79_99_50
   Rhea 13553, 13554; KEGG R01092; MetaNetX MNXR99985

68. Galactitol-1-phosphate dehydrogenase, EC 1.1.1.251
   Galactitol 1-phosphate + NAD+ <-> H+ + NADH + D-Tagatose 6-phosphate  (cytosol)
   KEGG R05571; MetaNetX MNXR100275

69. Phosphofructokinase, EC 2.7.1.11, 2.7.1.144, 2.7.1.56
   ATP + D-Tagatose 6-phosphate -> ADP + H+ + D-Tagatose 1,6-biphosphate  (cytosol)
   Genes: k79_125_29 or k79_154_12 or k79_186_47 or k79_192_29
   Rhea 12420, 12421; KEGG R03236; MetaNetX MNXR102509

70. Glucuronate isomerase (D-galacturonate), EC 5.3.1.12
   D-Galacturonate <-> D-Tagaturonate  (cytosol)
   Genes: k79_30_8
   KEGG R01983; MetaNetX MNXR100469

71. Tagaturonate reductase, EC 1.1.1.58
   D-Altronate + NAD+ <-> H+ + NADH + D-Tagaturonate  (cytosol)
   Genes: k79_30_9
   Rhea 17813, 17814; KEGG R02555; MetaNetX MNXR104710

72. Hydroxypyruvate reductase (NADH), EC 1.1.1.26, 1.1.1.29, 1.1.1.81
   H+ + Hydroxypyruvate + NADH -> (R)-Glycerate + NAD+  (cytosol)
   Genes: k79_111_79 or k79_19_10
   Rhea 17905, 17906; KEGG R01388; MetaNetX MNXR100325

73. Acetyl-CoA:hexanoate-CoA transferase, EC 2.8.3.8
   Acetyl-CoA + Hexanoate (n-C6:0) -> Acetate + Hexanoyl-CoA (n-C6:0CoA)  (cytosol)
   MetaNetX MNXR100751

74. Myo-Inositol:oxygen oxidoreductase, EC 1.13.99.1
   Myo-Inositol + O2 <-> D-Glucuronate + H2O + H+  (cytosol)
   Rhea 23696, 23697; KEGG R01184; MetaNetX MNXR100839

75. Glucuronate isomerase (D-glucuronate), EC 5.3.1.12
   D-Glucuronate <-> D-Fructuronate  (cytosol)
   Genes: k79_30_8
   Rhea 13049, 13050; KEGG R01482; MetaNetX MNXR100468

76. B-galactosidase, EC 3.2.1.108, 3.2.1.23
   H2O + Lactose -> D-Galactose + D-Glucose  (cytosol)
   Genes: k79_134_1 or k79_95_39
   Rhea 10076, 10077; KEGG R01100, R06114; MetaNetX MNXR101000

77. B-galactosidase, EC 3.2.1.108, 3.2.1.23
   H2O + Lactose -> D-Galactose + D-Glucose  (periplasm)
   Genes: k79_152_51
   Rhea 10076, 10077; KEGG R01100, R06114; MetaNetX MNXR101000

78. Lactaldehyde dehydrogenase, EC 1.2.1.22
   H2O + L-Lactaldehyde + NAD+ -> 2 H+ + L-Lactate + NADH  (cytosol)
   Genes: k79_195_63
   Rhea 14277, 14278; KEGG R01446; MetaNetX MNXR101018

79. Lacaldehyde reductase (S-propane-1,2-diol forming), EC 1.1.1.77
   H+ + L-Lactaldehyde + NADH <-> (S)-Propane-1,2-diol + NAD+  (cytosol)
   Genes: k79_106_55 or k79_195_63
   Rhea 15933, 15934; KEGG R02258; MetaNetX MNXR95714

80. 2-O-alpha-mannosyl-6-phosphate-D-glycerate hydrolase, EC 3.2.1.170
   H2O + 2(alpha-D-Mannosyl-6-phosphate)-D-glycerate -> (R)-Glycerate + D-Mannose 6-phosphate  (cytosol)
   Genes: k79_95_6
   KEGG R09645; MetaNetX MNXR101397

81. Mannose 6-phosphate phosphatase
   H2O + D-Mannose 6-phosphate -> D-Mannose + Phosphate  (cytosol)
   Genes: k79_102_39 or k79_152_16 or k79_177_69 or k79_95_42
   Rhea 28554, 28555; MetaNetX MNXR101671

82. Hexokinase (D-mannose:ATP), EC 2.7.1.1, 2.7.1.7
   ATP + D-Mannose -> ADP + H+ + D-Mannose 6-phosphate  (cytosol)
   Genes: k79_146_55
   Rhea 11028, 11029; KEGG R01326; MetaNetX MNXR95795

83. Phosphomannomutase, EC 5.4.2.8
   D-Mannose 1-phosphate <-> D-Mannose 6-phosphate  (cytosol)
   Genes: k79_119_9 or k79_17_66
   Rhea 11140, 11141; KEGG R01818; MetaNetX MNXR101729

84. 3-Methylbutanoyl-CoA:(acceptor) 2,3-oxidoreductase, EC 1.3.8.4, 1.3.8.7, 1.3.99.10
   FAD + Isovaleryl-CoA <-> 3-Methylbut-2-enoyl-CoA + FADH2  (cytosol)
   Rhea 12276, 12277; KEGG R04095; MetaNetX MNXR95318

85. 2-methylcitrate dehydratase, EC 4.2.1.79
   2-Methylcitrate -> Cis-2-Methylaconitate + H2O  (cytosol)
   Rhea 17725, 17726; KEGG R04424; MetaNetX MNXR101413

86. 2-methylisocitrate dehydratase, EC 4.2.1.99
   Cis-2-Methylaconitate + H2O <-> Methylisocitrate  (cytosol)
   Genes: k79_181_13
   Rhea 17941, 17942; KEGG R04425; MetaNetX MNXR101580

87. Maltodextrin glucosidase (maltoheptaose), EC 3.2.1.20
   H2O + Maltoheptaose -> D-Glucose + Maltohexaose  (cytosol)
   Genes: k79_151_27 or k79_57_10
   MetaNetX MNXR101623

88. Maltodextrin glucosidase (maltohexaose), EC 3.2.1.20
   H2O + Maltohexaose -> D-Glucose + Maltopentaose  (cytosol)
   Genes: k79_151_27 or k79_57_10
   MetaNetX MNXR101622

89. Maltodextrin glucosidase (maltopentaose), EC 3.2.1.20, 3.2.1.74
   H2O + Maltopentaose -> D-Glucose + Maltotetraose  (cytosol)
   Genes: k79_151_27 or k79_57_10
   MetaNetX MNXR101621

90. Maltodextrin glucosidase (maltotetraose)
   H2O + Maltotetraose -> D-Glucose + Maltotriose  (cytosol)
   Genes: k79_151_27 or k79_152_7 or k79_57_10
   MetaNetX MNXR101620

91. Maltodextrin glucosidase (maltotriose), EC 3.2.1.20
   H2O + Maltotriose -> D-Glucose + Maltose  (cytosol)
   Genes: k79_151_27 or k79_152_7 or k79_57_10
   MetaNetX MNXR101619

92. Maltose trehalose isomerase, EC 5.4.99.16
   Trehalose <-> Maltose  (cytosol)
   Genes: k79_106_58 or k79_177_27 or k79_89_3
   Rhea 15145, 15146; KEGG R01557, R06218; MetaNetX MNXR101757

93. Maltodextrin phosphorylase (maltopentaose), EC 2.4.1.1
   Maltopentaose + Phosphate <-> D-Glucose 1-phosphate + Maltotetraose  (cytosol)
   Genes: k79_99_17
   Rhea 29647, 29648; MetaNetX MNXR101632

94. Maltodextrin phosphorylase (maltohexaose), EC 2.4.1.1
   Maltohexaose + Phosphate <-> D-Glucose 1-phosphate + Maltopentaose  (cytosol)
   Genes: k79_99_17
   Rhea 29683, 29684; MetaNetX MNXR101633

95. Maltodextrin phosphorylase (maltoheptaose), EC 2.4.1.1
   Maltoheptaose + Phosphate <-> D-Glucose 1-phosphate + Maltohexaose  (cytosol)
   Genes: k79_99_17
   MetaNetX MNXR101634

96. 2-Oxobutanoate formate lyase, EC 2.3.1.54
   2-Oxobutanoate + CoA -> Formate + Propanoyl-CoA  (cytosol)
   Genes: k79_102_35 or k79_102_36 or k79_152_93 or (k79_102_35 and k79_102_36)
   Rhea 28054, 28055; KEGG R06987; MetaNetX MNXR102135

97. Phosphate acetyltransferase, EC 2.3.1.222, 2.3.1.8
   Phosphate + Propanoyl-CoA -> CoA + Propanoyl phosphate  (cytosol)
   Genes: k79_102_48 or k79_13_27
   Rhea 28046, 28047; KEGG R00921; MetaNetX MNXR102416

98. Phosphoglycolate phosphatase, EC 3.1.3.18
   2-Phosphoglycolate + H2O -> Glycolate + Phosphate  (cytosol)
   Genes: k79_152_16 or k79_180_18 or k79_187_19
   Rhea 14369, 14370; KEGG R01334; MetaNetX MNXR102543

99. Propane-1,2-diol:NADP+ 1-oxidoreductase, EC 1.1.1
   H+ + D-Lactaldehyde + NADPH -> (R)-Propane-1,2-diol + NADP+  (cytosol)
   Genes: k79_111_10 or k79_19_20
   MetaNetX MNXR103108

100. Ribose 5-phosphate phosphatase
   H2O + Alpha-D-Ribose 5-phosphate -> Phosphate + D-Ribose  (periplasm)
   Genes: k79_71_1
   MetaNetX MNXR103410

101. Sucrose hydrolyzing enzyme, EC 2.4.1.10, 2.4.1.4, 2.4.1.9, 3.2.1.10, 3.2.1.20, 3.2.1.26, 3.2.1.48
   H2O + Sucrose -> D-Fructose + D-Glucose  (cytosol)
   Genes: k79_151_27 or k79_152_15 or k79_177_27 or k79_180_17 or k79_79_4
   KEGG R00801, R06087; MetaNetX MNXR104638

102. D Tagatose 1 phosphate kinase
   ATP + D-Tagatose-1-phosphate -> ADP + 3 H+ + D-Tagatose 1,6-biphosphate  (cytosol)
   Genes: k79_106_31 or k79_186_47
   MetaNetX MNXR104664

103. Trehalose-6-phosphate hydrolase, EC 3.2.1.122, 3.2.1.93
   H2O + Alpha,alpha'-Trehalose 6-phosphate -> D-Glucose 6-phosphate + D-Glucose  (cytosol)
   Genes: k79_106_58 or k79_151_27
   Rhea 23008, 23009; KEGG R00837, R06113; MetaNetX MNXR104925

104. Trehalose-phosphatase, EC 3.1.3.12
   H2O + Alpha,alpha'-Trehalose 6-phosphate -> Phosphate + Trehalose  (cytosol)
   Genes: k79_154_9
   Rhea 23420, 23421; KEGG R02778, R06228; MetaNetX MNXR104926

105. UDPglucose 4-epimerase, EC 5.1.3.2
   UDPglucose <-> UDPgalactose  (cytosol)
   Genes: k79_136_83 or k79_168_12 or k79_99_48
   Rhea 22168, 22169; KEGG R00291; MetaNetX MNXR143428

106. UDPglucose pyrophosphohydrolase, EC 3.6.1.45, 3.6.1.8, 3.6.1.9
   H2O + UDPglucose -> D-Glucose 1-phosphate + 2 H+ + UMP  (periplasm)
   Genes: k79_101_6
   Rhea 29555, 29556; KEGG R00287; MetaNetX MNXR143430

107. Uridine hydrolase, EC 3.2.2.3
   H2O + Uridine -> D-Ribose + Uracil  (cytosol)
   Genes: k79_152_33
   Rhea 15577, 15578; KEGG R01080; MetaNetX MNXR105161

108. Gamma-glutamyl-gamma aminobutyric acid dehydrogenase, EC 1.2.1.-
   Gamma-glutamyl-gamma-butyraldehyde + H2O + NADP+ <-> Gamma-glutamyl-gamma aminobutyric acid + 2 H+ + NADPH  (cytosol)
   Rhea 28410, 28411; KEGG R07418; MetaNetX MNXR100113

109. Gamma-glutamyl-gamma-aminobutyric acid hydrolase, EC 3.5.1.94
   Gamma-glutamyl-gamma aminobutyric acid + H2O -> 4-Aminobutanoate + L-Glutamate  (cytosol)
   Rhea 19737, 19738; KEGG R07419; MetaNetX MNXR100114

110. Gamma glutamyl putrescine synthase, EC 6.3.1.11
   ATP + L-Glutamate + Putrescine -> ADP + Gamma-glutamyl-putrescine + H+ + Phosphate  (cytosol)
   Genes: k79_13_21
   MetaNetX MNXR100132

111. Gamma glutamyl putrescine oxidase
   Gamma-glutamyl-putrescine + H2O + O2 -> Gamma-glutamyl-gamma-butyraldehyde + Hydrogen peroxide + Ammonium  (cytosol)
   Genes: k79_66_17
   MetaNetX MNXR100131

112. Glycine transaminase, EC 2.6.1.4, 2.6.1.44
   L-Glutamate + Glyoxylate -> 2-Oxoglutarate + Glycine  (cytosol)
   Genes: k79_102_74
   Rhea 14089, 14090; KEGG R00372; MetaNetX MNXR100364

Subsystem: Alternate Carbon Metabolism